Ubiquinone and other terpenoid-quinone biosynthesis in Escherichia coli KTE187
Subsystem of AGORA2 Escherichia coli KTE187, a genome-scale metabolic model of Escherichia coli KTE187, version 2.01. It holds 28 reactions and 17 genes.

reaction | equation | compartment | EC | gene rule | PMID
oxidoreductase | 2-Octaprenyl-3-methyl-6-methoxy-1,4-benzoquinone + Nicotinamide adenine dinucleotide phosphate - reduced + O2 -> Water + Nicotinamide adenine dinucleotide phosphate + 2-Octaprenyl-3-methyl-5-hydroxy-6-methoxy-1,4-benzoquinone | cytosol | 1.14.13.- | 1181733.3.1033_16.peg | -
3-demethylubiquinone-9 3-o-methyltransferase | S-Adenosyl-L-methionine + 2-Octaprenyl-3-methyl-5-hydroxy-6-methoxy-1,4-benzoquinone <-> S-Adenosyl-L-homocysteine + Ubiquinone-8 | cytosol | 2.1.1.64 | 1181733.3.2862_11.peg or 1181733.3.2862_11.peg | -
S-adenosylmethione,2-demthylmenaquinone methyltransferase (menaquinone 7) | S-Adenosyl-L-homocysteine + Menaquinol 7 + Nicotinamide adenine dinucleotide phosphate -> 2-Demethylmenaquinone 7 + S-Adenosyl-L-methionine + Nicotinamide adenine dinucleotide phosphate - reduced | cytosol | - | - | -
1,4-dihydroxy-2-naphthoate polyprenyltransferase | 2-Demethylmenaquinone 7 + Carbon dioxide + Nicotinamide adenine dinucleotide - reduced + Diphosphate -> 1,4-Dihydroxy-2-naphthoate + all-trans-Heptaprenyl diphosphate + Nicotinamide adenine dinucleotide | cytosol | 2.5.1.74 | - | -
1,4-dihydroxy-2-naphthoate octaprenyltransferase | 1,4-Dihydroxy-2-naphthoate + all-trans-Octaprenyl diphosphate -> 2-Demethylmenaquinone 8 + Carbon dioxide + proton + Diphosphate | cytosol | - | 1181733.3.4673.peg | -
S-adenosylmethione:2-demthylmenaquinone methyltransferase (menaquinone 8) | 2-Demethylmenaquinone 8 + S-Adenosyl-L-methionine <-> S-Adenosyl-L-homocysteine + proton + Menaquinone 8 | cytosol | - | 1181733.3.4494.peg | -
1,4-dihydroxy-2-naphthoate octaprenyltransferase | 1,4-Dihydroxy-2-naphthoate + proton + all-trans-Octaprenyl diphosphate -> 2-Demethylmenaquinol 8 + Carbon dioxide + Diphosphate | cytosol | 2.5.1.74 | - | -
S-adenosylmethione:2-demthylmenaquinole methyltransferase (menaquinone 8) | 2-Demethylmenaquinol 8 + S-Adenosyl-L-methionine -> S-Adenosyl-L-homocysteine + proton + Menaquinol 8 | cytosol | 2.1.1.163 | - | -
3-Dimethylubiquinonol 3-methyltransferase | 2-Octaprenyl-3-methyl-5-hydroxy-6-methoxy-1,4-benzoquinol + S-Adenosyl-L-methionine -> S-Adenosyl-L-homocysteine + proton + Ubiquinol-8 | cytosol | 2.1.1.64 | - | -
2-octaprenyl-6-hydroxyphenol methylase | 2-Octaprenyl-6-hydroxyphenol + S-Adenosyl-L-methionine -> 2-Octaprenyl-6-methoxyphenol + S-Adenosyl-L-homocysteine + proton | cytosol | 2.1.1.222, 2.1.1.64 | 1181733.3.2862_11.peg or 1181733.3.2862_11.peg | -
2-octaprenyl-6-methoxyphenol hydroxylase | 2-Octaprenyl-6-methoxyphenol + O2 -> 2-Octaprenyl-6-methoxy-1,4-benzoquinone + Water | cytosol | 1.14.13.- | 1181733.3.3472.peg | -
2-octaprenyl-6-methoxyphenol hydroxylase (anaerobic) | 2-Octaprenyl-6-methoxyphenol + 2 ATP + 3 Water + Nicotinamide adenine dinucleotide -> 2-Octaprenyl-6-methoxy-1,4-benzoquinol + 2 ADP + 3 proton + Nicotinamide adenine dinucleotide - reduced + 2 hydrogenphosphate | cytosol | 1.14.13.- | - | -
2-Octaprenyl-6-methoxy-benzoquinol methylase | 2-Octaprenyl-6-methoxy-1,4-benzoquinol + S-Adenosyl-L-methionine -> 2-Octaprenyl-3-methyl-6-methoxy- 1,4-benzoquinol + S-Adenosyl-L-homocysteine + proton | cytosol | 2.1.1.201 | - | -
2-Octaprenyl-3-methyl-6-methoxy-1,4-benzoquinol hydroxylase (anaerobic) | 2-Octaprenyl-3-methyl-6-methoxy- 1,4-benzoquinol + 2 ATP + 3 Water + Nicotinamide adenine dinucleotide -> 2-Octaprenyl-3-methyl-5-hydroxy-6-methoxy-1,4-benzoquinol + 2 ADP + 3 proton + Nicotinamide adenine dinucleotide - reduced + 2 hydrogenphosphate | cytosol | 1.14.13.- | - | -
Chorismate pyruvate lyase | chorismate -> 4-hydroxybenzoate + Pyruvate | cytosol | 4.1.3.40 | 1181733.3.71_1.peg | -
Hydroxybenzoate octaprenyltransferase | 4-hydroxybenzoate + all-trans-Octaprenyl diphosphate -> 3-Octaprenyl-4-hydroxybenzoate + Diphosphate | cytosol | 2.5.1.39 | 1181733.3.72_4.peg | -
Octaprenyl-hydroxybenzoate decarboxylase | 3-Octaprenyl-4-hydroxybenzoate + proton -> 2-Octaprenylphenol + Carbon dioxide | cytosol | 4.1.1.- | 1181733.3.4502_6.peg | -
R04987 | 2-Octaprenylphenol + proton + Nicotinamide adenine dinucleotide phosphate - reduced + O2 -> 2-Octaprenyl-6-hydroxyphenol + Water + Nicotinamide adenine dinucleotide phosphate | cytosol | 1.14.13.- | 1181733.3.3471.peg | -
2-Octaprenylphenol hydroxylase (anaerobic) | 2-Octaprenylphenol + 2 ATP + 3 Water + Nicotinamide adenine dinucleotide -> 2-Octaprenyl-6-hydroxyphenol + 2 ADP + 3 proton + Nicotinamide adenine dinucleotide - reduced + 2 hydrogenphosphate | cytosol | - | - | -
2 succinyl 6 hydroxy 2 4 cyclohexadiene 1 carboxylate synthase | 2-Oxoglutarate + proton + Isochorismate <-> 2-Succinyl-6-hydroxy-2,4-cyclohexadiene-1-carboxylate + Carbon dioxide + Pyruvate | cytosol | 4.2.99.20, 2.2.1.9 | - | -
O-succinylbenzoate-CoA synthase | 2-Succinyl-6-hydroxy-2,4-cyclohexadiene-1-carboxylate -> Water + o-Succinylbenzoate | cytosol | 4.2.1.- | 1181733.3.2894.peg | -
o-succinylbenzoate-CoA ligase | ATP + Coenzyme A + o-Succinylbenzoate -> AMP + Diphosphate + O-Succinylbenzoyl-CoA | cytosol | 6.2.1.26 | 1181733.3.2893.peg | -
1,4-dihydroxy-2-naphthoyl-CoA synthase | proton + O-Succinylbenzoyl-CoA -> 1,4-Dihydroxy-2-naphthoyl-CoA + Water | cytosol | - | A13K_RS08755 | -
1,4-dihydroxy-2-naphthoyl-CoA hydrolase | 1,4-Dihydroxy-2-naphthoyl-CoA + Water -> Coenzyme A + 1,4-Dihydroxy-2-naphthoate + proton | cytosol | - | 1181733.3.2162.peg | -
naphthoate synthase | O-Succinylbenzoyl-CoA -> Coenzyme A + 1,4-Dihydroxy-2-naphthoate | cytosol | 4.1.3.36 | 1181733.3.2895.peg | -
isochorismate synthase | chorismate <-> Isochorismate | cytosol | 5.4.99.6 | 1181733.3.2898.peg | -
2-succinyl-5-enolpyruvyl-6-hydroxy-3-cyclohexene-1-carboxylic-acid synthase | 2-Oxoglutarate + proton + Isochorismate -> 2-Succinyl-5-enolpyruvyl-6-hydroxy-3-cyclohexene-1-carboxylate + Carbon dioxide | cytosol | 2.2.1.9 | 1181733.3.2897.peg | -
2-succinyl-6-hydroxy-2,4-cyclohexadiene-1-carboxylate synthase | 2-Succinyl-5-enolpyruvyl-6-hydroxy-3-cyclohexene-1-carboxylate -> 2-Succinyl-6-hydroxy-2,4-cyclohexadiene-1-carboxylate + Pyruvate | cytosol | 4.2.99.20 | 1181733.3.2896.peg | -